Metabolic pathways - Erwinia sp. Ejp617 (part 1 of 8)
KEGG pathway erj01100
Organism: Erwinia sp. Ejp617 (Prokaryotes > Bacteria > Enterobacteria > Erwinia)
Derived from the reference map by orthology, which does not show that the pathway is active here.
Class: Pathway map

[Fatty acid biosynthesis, elongation (module M00083, complete in this genome)]
1. Acetyl-[acyl-carrier protein] + Malonyl-[acyl-carrier protein] <=> Acetoacetyl-[acp]. Acetyl-[acyl-carrier protein] + Malonyl-[acyl-carrier protein] <=> Acetoacetyl-[acp] + CO2 + Acyl-carrier protein (R04355, EC 2.3.1.179, 2.3.1.41). Catalysed by 3-oxoacyl-[acyl-carrier-protein] synthase I: fabB (EJP617_34770); 3-oxoacyl-[acyl-carrier-protein] synthase II: fabF (EJP617_25770).
2. Acetoacetyl-[acp] <=> (3R)-3-Hydroxybutanoyl-[acyl-carrier protein]. (3R)-3-Hydroxybutanoyl-[acyl-carrier protein] + NADP+ <=> Acetoacetyl-[acp] + NADPH + H+ (R04533, EC 1.1.1.100). Catalysed by 3-oxoacyl-[acyl-carrier protein] reductase: fabG (EJP617_25750).
3. (3R)-3-Hydroxybutanoyl-[acyl-carrier protein] <=> But-2-enoyl-[acyl-carrier protein]. (3R)-3-Hydroxybutanoyl-[acyl-carrier protein] <=> But-2-enoyl-[acyl-carrier protein] + H2O (R04428, EC 4.2.1.59). Catalysed by 3-hydroxyacyl-[acyl-carrier protein] dehydratase / trans-2-decenoyl-[acyl-carrier protein] isomerase: fabA (EJP617_24840); 3-hydroxyacyl-[acyl-carrier-protein] dehydratase: fabZ (EJP617_02080).
4. But-2-enoyl-[acyl-carrier protein] <=> Butyryl-[acp]. Butyryl-[acp] + NAD+ <=> But-2-enoyl-[acyl-carrier protein] + NADH + H+ (R04429, EC 1.3.1.9). Catalysed by enoyl-[acyl-carrier protein] reductase / trans-2-enoyl-CoA reductase (NAD+): EJP617_28920.
5. Butyryl-[acp] + Malonyl-[acyl-carrier protein] <=> 3-Oxohexanoyl-[acp]. Butyryl-[acp] + Malonyl-[acyl-carrier protein] <=> 3-Oxohexanoyl-[acp] + CO2 + Acyl-carrier protein (R04952, EC 2.3.1.179, 2.3.1.41). Catalysed by 3-oxoacyl-[acyl-carrier-protein] synthase I: fabB; 3-oxoacyl-[acyl-carrier-protein] synthase II: fabF.
6. 3-Oxohexanoyl-[acp] <=> (3R)-3-Hydroxyhexanoyl-[acyl-carrier protein]. (3R)-3-Hydroxyhexanoyl-[acyl-carrier protein] + NADP+ <=> 3-Oxohexanoyl-[acp] + NADPH + H+ (R04953, EC 1.1.1.100). Catalysed by 3-oxoacyl-[acyl-carrier protein] reductase: fabG.
7. (3R)-3-Hydroxyhexanoyl-[acyl-carrier protein] <=> trans-Hex-2-enoyl-[acp]. (3R)-3-Hydroxyhexanoyl-[acyl-carrier protein] <=> trans-Hex-2-enoyl-[acp] + H2O (R04954, EC 4.2.1.59). Catalysed by 3-hydroxyacyl-[acyl-carrier protein] dehydratase / trans-2-decenoyl-[acyl-carrier protein] isomerase: fabA; 3-hydroxyacyl-[acyl-carrier-protein] dehydratase: fabZ.
8. trans-Hex-2-enoyl-[acp] <=> Hexanoyl-[acp]. Hexanoyl-[acp] + NAD+ <=> trans-Hex-2-enoyl-[acp] + NADH + H+ (R04955, EC 1.3.1.9). Catalysed by enoyl-[acyl-carrier protein] reductase / trans-2-enoyl-CoA reductase (NAD+): EJP617_28920.
9. Hexanoyl-[acp] + Malonyl-[acyl-carrier protein] <=> 3-Oxooctanoyl-[acp]. Hexanoyl-[acp] + Malonyl-[acyl-carrier protein] <=> 3-Oxooctanoyl-[acp] + CO2 + Acyl-carrier protein (R04957, EC 2.3.1.179, 2.3.1.41). Catalysed by 3-oxoacyl-[acyl-carrier-protein] synthase I: fabB; 3-oxoacyl-[acyl-carrier-protein] synthase II: fabF.
10. 3-Oxooctanoyl-[acp] <=> (3R)-3-Hydroxyoctanoyl-[acyl-carrier protein]. (3R)-3-Hydroxyoctanoyl-[acyl-carrier protein] + NADP+ <=> 3-Oxooctanoyl-[acp] + NADPH + H+ (R04536, EC 1.1.1.100). Catalysed by 3-oxoacyl-[acyl-carrier protein] reductase: fabG.
11. (3R)-3-Hydroxyoctanoyl-[acyl-carrier protein] <=> trans-Oct-2-enoyl-[acp]. (3R)-3-Hydroxyoctanoyl-[acyl-carrier protein] <=> trans-Oct-2-enoyl-[acp] + H2O (R04537, EC 4.2.1.59). Catalysed by 3-hydroxyacyl-[acyl-carrier protein] dehydratase / trans-2-decenoyl-[acyl-carrier protein] isomerase: fabA; 3-hydroxyacyl-[acyl-carrier-protein] dehydratase: fabZ.
12. trans-Oct-2-enoyl-[acp] <=> Octanoyl-[acp]. Octanoyl-[acp] + NAD+ <=> trans-Oct-2-enoyl-[acp] + NADH + H+ (R04958, EC 1.3.1.9). Catalysed by enoyl-[acyl-carrier protein] reductase / trans-2-enoyl-CoA reductase (NAD+): EJP617_28920.
13. Octanoyl-[acp] + Malonyl-[acyl-carrier protein] <=> 3-Oxodecanoyl-[acp]. Octanoyl-[acp] + Malonyl-[acyl-carrier protein] <=> 3-Oxodecanoyl-[acp] + CO2 + Acyl-carrier protein (R04960, EC 2.3.1.179, 2.3.1.41). Catalysed by 3-oxoacyl-[acyl-carrier-protein] synthase I: fabB; 3-oxoacyl-[acyl-carrier-protein] synthase II: fabF.
14. 3-Oxodecanoyl-[acp] <=> (3R)-3-Hydroxydecanoyl-[acyl-carrier protein]. (3R)-3-Hydroxydecanoyl-[acyl-carrier protein] + NADP+ <=> 3-Oxodecanoyl-[acp] + NADPH (R04534, EC 1.1.1.100). Catalysed by 3-oxoacyl-[acyl-carrier protein] reductase: fabG.
15. (3R)-3-Hydroxydecanoyl-[acyl-carrier protein] <=> trans-Dec-2-enoyl-[acp]. (3R)-3-Hydroxydecanoyl-[acyl-carrier protein] <=> trans-Dec-2-enoyl-[acp] + H2O (R04535, EC 4.2.1.59). Catalysed by 3-hydroxyacyl-[acyl-carrier protein] dehydratase / trans-2-decenoyl-[acyl-carrier protein] isomerase: fabA; 3-hydroxyacyl-[acyl-carrier-protein] dehydratase: fabZ.
16. trans-Dec-2-enoyl-[acp] <=> Decanoyl-[acp]. Decanoyl-[acp] + NAD+ <=> trans-Dec-2-enoyl-[acp] + NADH + H+ (R04961, EC 1.3.1.9). Catalysed by enoyl-[acyl-carrier protein] reductase / trans-2-enoyl-CoA reductase (NAD+): EJP617_28920.
17. Decanoyl-[acp] + Malonyl-[acyl-carrier protein] <=> 3-Oxododecanoyl-[acp]. Decanoyl-[acp] + Malonyl-[acyl-carrier protein] <=> 3-Oxododecanoyl-[acp] + CO2 + Acyl-carrier protein (R04963, EC 2.3.1.179, 2.3.1.41). Catalysed by 3-oxoacyl-[acyl-carrier-protein] synthase I: fabB; 3-oxoacyl-[acyl-carrier-protein] synthase II: fabF.
18. 3-Oxododecanoyl-[acp] <=> (3R)-3-Hydroxydodecanoyl-[acyl-carrier protein]. (3R)-3-Hydroxydodecanoyl-[acyl-carrier protein] + NADP+ <=> 3-Oxododecanoyl-[acp] + NADPH + H+ (R04964, EC 1.1.1.100). Catalysed by 3-oxoacyl-[acyl-carrier protein] reductase: fabG.
19. (3R)-3-Hydroxydodecanoyl-[acyl-carrier protein] <=> trans-Dodec-2-enoyl-[acp]. (3R)-3-Hydroxydodecanoyl-[acyl-carrier protein] <=> trans-Dodec-2-enoyl-[acp] + H2O (R04965, EC 4.2.1.59). Catalysed by 3-hydroxyacyl-[acyl-carrier protein] dehydratase / trans-2-decenoyl-[acyl-carrier protein] isomerase: fabA; 3-hydroxyacyl-[acyl-carrier-protein] dehydratase: fabZ.
20. trans-Dodec-2-enoyl-[acp] <=> Dodecanoyl-[acyl-carrier protein]. Dodecanoyl-[acyl-carrier protein] + NAD+ <=> trans-Dodec-2-enoyl-[acp] + NADH + H+ (R04724, EC 1.3.1.9). Catalysed by enoyl-[acyl-carrier protein] reductase / trans-2-enoyl-CoA reductase (NAD+): EJP617_28920.
21. Dodecanoyl-[acyl-carrier protein] + Malonyl-[acyl-carrier protein] <=> 3-Oxotetradecanoyl-[acp]. Dodecanoyl-[acyl-carrier protein] + Malonyl-[acyl-carrier protein] <=> 3-Oxotetradecanoyl-[acp] + CO2 + Acyl-carrier protein (R04726, EC 2.3.1.179, 2.3.1.41). Catalysed by 3-oxoacyl-[acyl-carrier-protein] synthase I: fabB; 3-oxoacyl-[acyl-carrier-protein] synthase II: fabF.
22. 3-Oxotetradecanoyl-[acp] <=> (3R)-3-Hydroxytetradecanoyl-[acyl-carrier protein]. (3R)-3-Hydroxytetradecanoyl-[acyl-carrier protein] + NADP+ <=> 3-Oxotetradecanoyl-[acp] + NADPH + H+ (R04566, EC 1.1.1.100). Catalysed by 3-oxoacyl-[acyl-carrier protein] reductase: fabG.
23. (3R)-3-Hydroxytetradecanoyl-[acyl-carrier protein] <=> trans-Tetradec-2-enoyl-[acp]. (3R)-3-Hydroxytetradecanoyl-[acyl-carrier protein] <=> trans-Tetradec-2-enoyl-[acp] + H2O (R04568, EC 4.2.1.59). Catalysed by 3-hydroxyacyl-[acyl-carrier protein] dehydratase / trans-2-decenoyl-[acyl-carrier protein] isomerase: fabA; 3-hydroxyacyl-[acyl-carrier-protein] dehydratase: fabZ.
24. trans-Tetradec-2-enoyl-[acp] <=> Tetradecanoyl-[acp]. Tetradecanoyl-[acp] + NAD+ <=> trans-Tetradec-2-enoyl-[acp] + NADH + H+ (R04966, EC 1.3.1.9). Catalysed by enoyl-[acyl-carrier protein] reductase / trans-2-enoyl-CoA reductase (NAD+): EJP617_28920.
25. Tetradecanoyl-[acp] + Malonyl-[acyl-carrier protein] <=> 3-Oxohexadecanoyl-[acp]. Tetradecanoyl-[acp] + Malonyl-[acyl-carrier protein] <=> 3-Oxohexadecanoyl-[acp] + CO2 + Acyl-carrier protein (R04968, EC 2.3.1.179, 2.3.1.41). Catalysed by 3-oxoacyl-[acyl-carrier-protein] synthase I: fabB; 3-oxoacyl-[acyl-carrier-protein] synthase II: fabF.
26. 3-Oxohexadecanoyl-[acp] <=> (3R)-3-Hydroxypalmitoyl-[acyl-carrier protein]. (3R)-3-Hydroxypalmitoyl-[acyl-carrier protein] + NADP+ <=> 3-Oxohexadecanoyl-[acp] + NADPH + H+ (R04543, EC 1.1.1.100). Catalysed by 3-oxoacyl-[acyl-carrier protein] reductase: fabG.
27. (3R)-3-Hydroxypalmitoyl-[acyl-carrier protein] <=> trans-Hexadec-2-enoyl-[acp]. (3R)-3-Hydroxypalmitoyl-[acyl-carrier protein] <=> trans-Hexadec-2-enoyl-[acp] + H2O (R04544, EC 4.2.1.59). Catalysed by 3-hydroxyacyl-[acyl-carrier protein] dehydratase / trans-2-decenoyl-[acyl-carrier protein] isomerase: fabA; 3-hydroxyacyl-[acyl-carrier-protein] dehydratase: fabZ.
28. trans-Hexadec-2-enoyl-[acp] <=> Hexadecanoyl-[acp]. Hexadecanoyl-[acp] + NAD+ <=> trans-Hexadec-2-enoyl-[acp] + NADH + H+ (R04969, EC 1.3.1.9). Catalysed by enoyl-[acyl-carrier protein] reductase / trans-2-enoyl-CoA reductase (NAD+): EJP617_28920.

[beta-Oxidation (module M00087, complete in this genome)]
1. Palmitoyl-CoA <=> trans-Hexadec-2-enoyl-CoA. Palmitoyl-CoA + FAD <=> trans-Hexadec-2-enoyl-CoA + FADH2 (R01279, EC 1.3.99.-). Catalysed by acyl-CoA dehydrogenase: fadE (EJP617_20080).
2. trans-Hexadec-2-enoyl-CoA <=> (S)-3-Hydroxyhexadecanoyl-CoA. (S)-3-Hydroxyhexadecanoyl-CoA <=> trans-Hexadec-2-enoyl-CoA + H2O (R04738, EC 4.2.1.17). Catalysed by 3-hydroxyacyl-CoA dehydrogenase / enoyl-CoA hydratase / 3-hydroxybutyryl-CoA epimerase: fadJ (EJP617_34880); 3-hydroxyacyl-CoA dehydrogenase / enoyl-CoA hydratase / 3-hydroxybutyryl-CoA epimerase / enoyl-CoA isomerase: fadB (EJP617_14310).
3. (S)-3-Hydroxyhexadecanoyl-CoA <=> 3-Oxopalmitoyl-CoA. (S)-3-Hydroxyhexadecanoyl-CoA + NAD+ <=> 3-Oxopalmitoyl-CoA + NADH + H+ (R04737, EC 1.1.1.35). Catalysed by 3-hydroxyacyl-CoA dehydrogenase / enoyl-CoA hydratase / 3-hydroxybutyryl-CoA epimerase: fadJ; 3-hydroxyacyl-CoA dehydrogenase / enoyl-CoA hydratase / 3-hydroxybutyryl-CoA epimerase / enoyl-CoA isomerase: fadB.
4. 3-Oxopalmitoyl-CoA <=> Tetradecanoyl-CoA + Acetyl-CoA. Tetradecanoyl-CoA + Acetyl-CoA <=> CoA + 3-Oxopalmitoyl-CoA (R03991, EC 2.3.1.16). Catalysed by acetyl-CoA acyltransferase: fadA (EJP617_14300), fadI (EJP617_34890).
5. Tetradecanoyl-CoA <=> trans-Tetradec-2-enoyl-CoA. Tetradecanoyl-CoA + FAD <=> trans-Tetradec-2-enoyl-CoA + FADH2 (R03990, EC 1.3.99.-). Catalysed by acyl-CoA dehydrogenase: fadE.
6. trans-Tetradec-2-enoyl-CoA <=> (S)-3-Hydroxytetradecanoyl-CoA. (S)-3-Hydroxytetradecanoyl-CoA <=> trans-Tetradec-2-enoyl-CoA + H2O (R04740, EC 4.2.1.17). Catalysed by 3-hydroxyacyl-CoA dehydrogenase / enoyl-CoA hydratase / 3-hydroxybutyryl-CoA epimerase: fadJ; 3-hydroxyacyl-CoA dehydrogenase / enoyl-CoA hydratase / 3-hydroxybutyryl-CoA epimerase / enoyl-CoA isomerase: fadB.
7. (S)-3-Hydroxytetradecanoyl-CoA <=> 3-Oxotetradecanoyl-CoA. (S)-3-Hydroxytetradecanoyl-CoA + NAD+ <=> 3-Oxotetradecanoyl-CoA + NADH (R04739, EC 1.1.1.35). Catalysed by 3-hydroxyacyl-CoA dehydrogenase / enoyl-CoA hydratase / 3-hydroxybutyryl-CoA epimerase: fadJ; 3-hydroxyacyl-CoA dehydrogenase / enoyl-CoA hydratase / 3-hydroxybutyryl-CoA epimerase / enoyl-CoA isomerase: fadB.
8. 3-Oxotetradecanoyl-CoA <=> Lauroyl-CoA + Acetyl-CoA. Lauroyl-CoA + Acetyl-CoA <=> CoA + 3-Oxotetradecanoyl-CoA (R03858, EC 2.3.1.16). Catalysed by acetyl-CoA acyltransferase: fadA, fadI.
9. Lauroyl-CoA <=> 2-trans-Dodecenoyl-CoA. Lauroyl-CoA + FAD <=> 2-trans-Dodecenoyl-CoA + FADH2 (R03857, EC 1.3.99.-). Catalysed by acyl-CoA dehydrogenase: fadE.
10. 2-trans-Dodecenoyl-CoA <=> (S)-3-Hydroxydodecanoyl-CoA. (S)-3-Hydroxydodecanoyl-CoA <=> 2-trans-Dodecenoyl-CoA + H2O (R04170, EC 4.2.1.17). Catalysed by 3-hydroxyacyl-CoA dehydrogenase / enoyl-CoA hydratase / 3-hydroxybutyryl-CoA epimerase: fadJ; 3-hydroxyacyl-CoA dehydrogenase / enoyl-CoA hydratase / 3-hydroxybutyryl-CoA epimerase / enoyl-CoA isomerase: fadB.
11. (S)-3-Hydroxydodecanoyl-CoA <=> 3-Oxododecanoyl-CoA. (S)-3-Hydroxydodecanoyl-CoA + NAD+ <=> 3-Oxododecanoyl-CoA + NADH + H+ (R04741, EC 1.1.1.35). Catalysed by 3-hydroxyacyl-CoA dehydrogenase / enoyl-CoA hydratase / 3-hydroxybutyryl-CoA epimerase: fadJ; 3-hydroxyacyl-CoA dehydrogenase / enoyl-CoA hydratase / 3-hydroxybutyryl-CoA epimerase / enoyl-CoA isomerase: fadB.
12. 3-Oxododecanoyl-CoA <=> Decanoyl-CoA + Acetyl-CoA. Decanoyl-CoA + Acetyl-CoA <=> CoA + 3-Oxododecanoyl-CoA (R04742, EC 2.3.1.16). Catalysed by acetyl-CoA acyltransferase: fadA, fadI.
13. Decanoyl-CoA <=> trans-Dec-2-enoyl-CoA. Decanoyl-CoA + FAD <=> trans-Dec-2-enoyl-CoA + FADH2 (R04754, EC 1.3.99.-). Catalysed by acyl-CoA dehydrogenase: fadE.
14. trans-Dec-2-enoyl-CoA <=> (S)-Hydroxydecanoyl-CoA. (S)-Hydroxydecanoyl-CoA <=> trans-Dec-2-enoyl-CoA + H2O (R04744, EC 4.2.1.17). Catalysed by 3-hydroxyacyl-CoA dehydrogenase / enoyl-CoA hydratase / 3-hydroxybutyryl-CoA epimerase: fadJ; 3-hydroxyacyl-CoA dehydrogenase / enoyl-CoA hydratase / 3-hydroxybutyryl-CoA epimerase / enoyl-CoA isomerase: fadB.
15. (S)-Hydroxydecanoyl-CoA <=> 3-Oxodecanoyl-CoA. Reaction R04743. No gene is listed for this step.
16. 3-Oxodecanoyl-CoA <=> Octanoyl-CoA + Acetyl-CoA. Octanoyl-CoA + Acetyl-CoA <=> CoA + 3-Oxodecanoyl-CoA (R03778, EC 2.3.1.16). Catalysed by acetyl-CoA acyltransferase: fadA, fadI.
17. Octanoyl-CoA <=> trans-Oct-2-enoyl-CoA. Octanoyl-CoA + FAD <=> trans-Oct-2-enoyl-CoA + FADH2 (R03777, EC 1.3.99.-). Catalysed by acyl-CoA dehydrogenase: fadE.
18. trans-Oct-2-enoyl-CoA <=> (S)-3-Hydroxyoctanoyl-CoA. (S)-3-Hydroxyoctanoyl-CoA <=> trans-Oct-2-enoyl-CoA + H2O (R04746, EC 4.2.1.17). Catalysed by 3-hydroxyacyl-CoA dehydrogenase / enoyl-CoA hydratase / 3-hydroxybutyryl-CoA epimerase: fadJ; 3-hydroxyacyl-CoA dehydrogenase / enoyl-CoA hydratase / 3-hydroxybutyryl-CoA epimerase / enoyl-CoA isomerase: fadB.
19. (S)-3-Hydroxyoctanoyl-CoA <=> 3-Oxooctanoyl-CoA. (S)-3-Hydroxyoctanoyl-CoA + NAD+ <=> 3-Oxooctanoyl-CoA + NADH + H+ (R04745, EC 1.1.1.35). Catalysed by 3-hydroxyacyl-CoA dehydrogenase / enoyl-CoA hydratase / 3-hydroxybutyryl-CoA epimerase: fadJ; 3-hydroxyacyl-CoA dehydrogenase / enoyl-CoA hydratase / 3-hydroxybutyryl-CoA epimerase / enoyl-CoA isomerase: fadB.
20. 3-Oxooctanoyl-CoA <=> Hexanoyl-CoA + Acetyl-CoA. Hexanoyl-CoA + Acetyl-CoA <=> CoA + 3-Oxooctanoyl-CoA (R04747, EC 2.3.1.16). Catalysed by acetyl-CoA acyltransferase: fadA, fadI.
21. Hexanoyl-CoA <=> trans-Hex-2-enoyl-CoA. Hexanoyl-CoA + FAD <=> trans-Hex-2-enoyl-CoA + FADH2 (R04751, EC 1.3.99.-). Catalysed by acyl-CoA dehydrogenase: fadE.
22. trans-Hex-2-enoyl-CoA <=> (S)-Hydroxyhexanoyl-CoA. (S)-Hydroxyhexanoyl-CoA <=> trans-Hex-2-enoyl-CoA + H2O (R04749, EC 4.2.1.17). Catalysed by 3-hydroxyacyl-CoA dehydrogenase / enoyl-CoA hydratase / 3-hydroxybutyryl-CoA epimerase: fadJ; 3-hydroxyacyl-CoA dehydrogenase / enoyl-CoA hydratase / 3-hydroxybutyryl-CoA epimerase / enoyl-CoA isomerase: fadB.
23. (S)-Hydroxyhexanoyl-CoA <=> 3-Oxohexanoyl-CoA. (S)-Hydroxyhexanoyl-CoA + NAD+ <=> 3-Oxohexanoyl-CoA + NADH + H+ (R04748, EC 1.1.1.35). Catalysed by 3-hydroxyacyl-CoA dehydrogenase / enoyl-CoA hydratase / 3-hydroxybutyryl-CoA epimerase: fadJ; 3-hydroxyacyl-CoA dehydrogenase / enoyl-CoA hydratase / 3-hydroxybutyryl-CoA epimerase / enoyl-CoA isomerase: fadB.
24. 3-Oxohexanoyl-CoA <=> Butanoyl-CoA + Acetyl-CoA. Acetyl-CoA + Butanoyl-CoA <=> CoA + 3-Oxohexanoyl-CoA (R01177, EC 2.3.1.16, 2.3.1.9). Catalysed by acetyl-CoA C-acetyltransferase: vraB (EJP617_02970); acetyl-CoA acyltransferase: fadA, fadI.
25. Butanoyl-CoA <=> Crotonoyl-CoA. Butanoyl-CoA + FAD <=> FADH2 + Crotonoyl-CoA (R01175, EC 1.3.99.-). Catalysed by acyl-CoA dehydrogenase: fadE.
26. Crotonoyl-CoA <=> (S)-3-Hydroxybutanoyl-CoA. (S)-3-Hydroxybutanoyl-CoA <=> Crotonoyl-CoA + H2O (R03026, EC 4.2.1.17). Catalysed by 3-hydroxyacyl-CoA dehydrogenase / enoyl-CoA hydratase / 3-hydroxybutyryl-CoA epimerase: fadJ; 3-hydroxyacyl-CoA dehydrogenase / enoyl-CoA hydratase / 3-hydroxybutyryl-CoA epimerase / enoyl-CoA isomerase: fadB.
27. (S)-3-Hydroxybutanoyl-CoA <=> Acetoacetyl-CoA. (S)-3-Hydroxybutanoyl-CoA + NAD+ <=> Acetoacetyl-CoA + NADH + H+ (R01975, EC 1.1.1.35). Catalysed by 3-hydroxyacyl-CoA dehydrogenase / enoyl-CoA hydratase / 3-hydroxybutyryl-CoA epimerase: fadJ; 3-hydroxyacyl-CoA dehydrogenase / enoyl-CoA hydratase / 3-hydroxybutyryl-CoA epimerase / enoyl-CoA isomerase: fadB.
28. Acetoacetyl-CoA <=> Acetyl-CoA. 2 Acetyl-CoA <=> CoA + Acetoacetyl-CoA (R00238, EC 2.3.1.16, 2.3.1.9). Catalysed by acetyl-CoA C-acetyltransferase: vraB; acetyl-CoA acyltransferase: fadA, fadI.

[Tetrahydrofolate biosynthesis, GTP => THF (module M00126, complete in this genome)]
1. GTP <=> Formamidopyrimidine nucleoside triphosphate. GTP + H2O <=> Formamidopyrimidine nucleoside triphosphate (R00428, EC 3.5.4.16). Catalysed by GTP cyclohydrolase IA: folE (EJP617_33480).
2. Formamidopyrimidine nucleoside triphosphate <=> 2,5-Diaminopyrimidine nucleoside triphosphate. Formamidopyrimidine nucleoside triphosphate + H2O <=> 2,5-Diaminopyrimidine nucleoside triphosphate + Formate (R05046, EC 3.5.4.16). Catalysed by GTP cyclohydrolase IA: folE.
3. 2,5-Diaminopyrimidine nucleoside triphosphate <=> 2,5-Diamino-6-(5'-triphosphoryl-3',4'-trihydroxy-2'-oxopentyl)-amino-4-oxopyrimidine (R05048, EC 3.5.4.16). Catalysed by GTP cyclohydrolase IA: folE.
4. 2,5-Diamino-6-(5'-triphosphoryl-3',4'-trihydroxy-2'-oxopentyl)-amino-4-oxopyrimidine <=> 7,8-Dihydroneopterin 3'-triphosphate. 7,8-Dihydroneopterin 3'-triphosphate + H2O <=> 2,5-Diamino-6-(5'-triphosphoryl-3',4'-trihydroxy-2'-oxopentyl)-amino-4-oxopyrimidine (R04639, EC 3.5.4.16). Catalysed by GTP cyclohydrolase IA: folE.
5. 7,8-Dihydroneopterin 3'-triphosphate <=> Dihydroneopterin phosphate. 7,8-Dihydroneopterin 3'-triphosphate + H2O <=> Dihydroneopterin phosphate + Diphosphate (R04638, EC 3.6.1.67). Catalysed by dihydroneopterin triphosphate diphosphatase: EJP617_31380.
6. Dihydroneopterin phosphate <=> 7,8-Dihydroneopterin. Reaction R04621. No gene is listed for this step.
* Alternative to steps 5-6: 7,8-Dihydroneopterin 3'-triphosphate <=> 7,8-Dihydroneopterin. 7,8-Dihydroneopterin 3'-triphosphate + 3 H2O <=> 7,8-Dihydroneopterin + 3 Orthophosphate (R04620, EC 3.1.3.1). Catalysed by alkaline phosphatase: phoA (EJP617_31900).
7. 7,8-Dihydroneopterin <=> 6-(Hydroxymethyl)-7,8-dihydropterin. 7,8-Dihydroneopterin <=> Glycolaldehyde + 6-(Hydroxymethyl)-7,8-dihydropterin (R03504, EC 4.1.2.25). Catalysed by 7,8-dihydroneopterin aldolase/epimerase/oxygenase: folB (EJP617_15750).
8. 6-(Hydroxymethyl)-7,8-dihydropterin <=> 6-Hydroxymethyl-7,8-dihydropterin diphosphate. ATP + 6-(Hydroxymethyl)-7,8-dihydropterin <=> AMP + 6-Hydroxymethyl-7,8-dihydropterin diphosphate (R03503, EC 2.7.6.3). Catalysed by 2-amino-4-hydroxy-6-hydroxymethyldihydropteridine diphosphokinase: folK (EJP617_02590).
9. From the product of step 7: 6-(Hydroxymethyl)-7,8-dihydropterin <=> Dihydropteroate. 6-(Hydroxymethyl)-7,8-dihydropterin + 4-Aminobenzoate <=> Dihydropteroate + H2O (R03066, EC 2.5.1.15). Catalysed by dihydropteroate synthase: folP (EJP617_15180).
10. From the product of step 8: 6-Hydroxymethyl-7,8-dihydropterin diphosphate <=> Dihydropteroate. 6-Hydroxymethyl-7,8-dihydropterin diphosphate + 4-Aminobenzoate <=> Diphosphate + Dihydropteroate (R03067, EC 2.5.1.15). Catalysed by dihydropteroate synthase: folP.
11. Dihydropteroate <=> Dihydrofolate. ATP + Dihydropteroate + L-Glutamate <=> ADP + Orthophosphate + Dihydrofolate (R02237, EC 6.3.2.12, 6.3.2.17). Catalysed by dihydrofolate synthase / folylpolyglutamate synthase: folC (EJP617_34620).
12. Dihydrofolate <=> Tetrahydrofolate. Tetrahydrofolate + NAD+ <=> Dihydrofolate + NADH + H+ (R00936, EC 1.5.1.3). Catalysed by dihydrofolate reductase: folA (EJP617_03860). Alternatively: Tetrahydrofolate + NADP+ <=> Dihydrofolate + NADPH + H+ (R00939, EC 1.5.1.3). Catalysed by dihydrofolate reductase: folA.

[Citrate cycle (TCA cycle, Krebs cycle) (module M00009, complete in this genome)]
1. Acetyl-CoA + Oxaloacetate <=> Citrate. Citrate + CoA <=> Acetyl-CoA + H2O + Oxaloacetate (R00351, EC 2.3.3.1). Catalysed by citrate synthase: gltA (EJP617_22860).
2. Citrate <=> Isocitrate. Citrate <=> cis-Aconitate + H2O (R01325, EC 4.2.1.3). Catalysed by aconitate hydratase: acnA (EJP617_30090); aconitate hydratase 2 / 2-methylisocitrate dehydratase: acnB (EJP617_02760). Then: Isocitrate <=> cis-Aconitate + H2O (R01900, EC 4.2.1.3). Catalysed by aconitate hydratase: acnA; aconitate hydratase 2 / 2-methylisocitrate dehydratase: acnB. Alternatively: Citrate <=> Isocitrate (R01324, EC 4.2.1.3). Catalysed by aconitate hydratase: acnA; aconitate hydratase 2 / 2-methylisocitrate dehydratase: acnB.
3. Isocitrate <=> 2-Oxoglutarate. Isocitrate + NADP+ <=> Oxalosuccinate + NADPH + H+ (R01899, EC 1.1.1.42). Catalysed by isocitrate dehydrogenase: icdA (EJP617_26360). Then: Oxalosuccinate <=> 2-Oxoglutarate + CO2 (R00268, EC 1.1.1.42). Catalysed by isocitrate dehydrogenase: icdA. Alternatively: Isocitrate + NADP+ <=> 2-Oxoglutarate + CO2 + NADPH + H+ (R00267, EC 1.1.1.42). Catalysed by isocitrate dehydrogenase: icdA.
4. 2-Oxoglutarate + Enzyme N6-(lipoyl)lysine => [Dihydrolipoyllysine-residue succinyltransferase] S-succinyldihydrolipoyllysine. 2-Oxoglutarate + Thiamin diphosphate <=> 3-Carboxy-1-hydroxypropyl-ThPP + CO2 (R00621, EC 1.2.4.2). Catalysed by 2-oxoglutarate dehydrogenase E1 component: sucA (EJP617_22910). Then: 3-Carboxy-1-hydroxypropyl-ThPP + Enzyme N6-(lipoyl)lysine <=> [Dihydrolipoyllysine-residue succinyltransferase] S-succinyldihydrolipoyllysine + Thiamin diphosphate (R03316, EC 1.2.4.2). Catalysed by 2-oxoglutarate dehydrogenase E1 component: sucA. Alternatively: 2-Oxoglutarate + Enzyme N6-(lipoyl)lysine <=> [Dihydrolipoyllysine-residue succinyltransferase] S-succinyldihydrolipoyllysine + CO2 (R01700, EC 1.2.4.2). Catalysed by 2-oxoglutarate dehydrogenase E1 component: sucA.
5. [Dihydrolipoyllysine-residue succinyltransferase] S-succinyldihydrolipoyllysine => Succinyl-CoA + Enzyme N6-(dihydrolipoyl)lysine. Succinyl-CoA + Enzyme N6-(dihydrolipoyl)lysine <=> CoA + [Dihydrolipoyllysine-residue succinyltransferase] S-succinyldihydrolipoyllysine (R02570, EC 2.3.1.61). Catalysed by 2-oxoglutarate dehydrogenase E2 component (dihydrolipoamide succinyltransferase): sucB (EJP617_22920).
6. Enzyme N6-(dihydrolipoyl)lysine <=> Enzyme N6-(lipoyl)lysine. Enzyme N6-(dihydrolipoyl)lysine + NAD+ <=> Enzyme N6-(lipoyl)lysine + NADH + H+ (R07618, EC 1.8.1.4). Catalysed by dihydrolipoyl dehydrogenase: lpdA (EJP617_03050).
7. Succinyl-CoA <=> Succinate. ATP + Succinate + CoA <=> ADP + Orthophosphate + Succinyl-CoA (R00405, EC 6.2.1.5). Catalysed by succinyl-CoA synthetase alpha subunit: sucD (EJP617_22940); succinyl-CoA synthetase beta subunit: sucC (EJP617_22930).
8. Succinate <=> Fumarate. Quinone + Succinate <=> Hydroquinone + Fumarate (R02164, EC 1.3.5.1). Catalysed by succinate dehydrogenase flavoprotein subunit: sdhA (EJP617_22890); succinate dehydrogenase iron-sulfur subunit: sdhB (EJP617_22900); succinate dehydrogenase cytochrome b subunit: sdhC (EJP617_22870); succinate dehydrogenase membrane anchor subunit: sdhD (EJP617_22880).
9. Fumarate <=> (S)-Malate. (S)-Malate <=> Fumarate + H2O (R01082, EC 4.2.1.2). Catalysed by fumarate hydratase, class I: fumA (EJP617_27080); fumarate hydratase, class II: fumC (EJP617_28690).
10. (S)-Malate <=> Oxaloacetate. (S)-Malate + NAD+ <=> Oxaloacetate + NADH + H+ (R00342, EC 1.1.1.37). Catalysed by malate dehydrogenase: mdh (EJP617_14710). Alternatively: (S)-Malate + Quinone <=> Oxaloacetate + Hydroquinone (R00361, EC 1.1.5.4). Catalysed by malate dehydrogenase (quinone): mqo (EJP617_12870), mqo (EJP617_29160).

[De novo purine biosynthesis, PRPP + glutamine => IMP (module M00048, complete in this genome)]
1. 5-Phospho-alpha-D-ribose 1-diphosphate + L-Glutamine <=> 5-Phosphoribosylamine. 5-Phosphoribosylamine + Diphosphate + L-Glutamate <=> L-Glutamine + 5-Phospho-alpha-D-ribose 1-diphosphate + H2O (R01072, EC 2.4.2.14). Catalysed by amidophosphoribosyltransferase: purF (EJP617_34590).
2. 5-Phosphoribosylamine <=> 5'-Phosphoribosylglycinamide. ATP + 5-Phosphoribosylamine + Glycine <=> ADP + Orthophosphate + 5'-Phosphoribosylglycinamide (R04144, EC 6.3.4.13). Catalysed by phosphoribosylamine---glycine ligase: purD (EJP617_13640).
3. 5'-Phosphoribosylglycinamide <=> 5'-Phosphoribosyl-N-formylglycinamide. 10-Formyltetrahydrofolate + 5'-Phosphoribosylglycinamide <=> Tetrahydrofolate + 5'-Phosphoribosyl-N-formylglycinamide (R04325, EC 2.1.2.2). Catalysed by phosphoribosylglycinamide formyltransferase 1: purN (EJP617_00050). Alternatively: Formate + ATP + 5'-Phosphoribosylglycinamide <=> ADP + Orthophosphate + 5'-Phosphoribosyl-N-formylglycinamide (R06974, EC 6.3.1.21). Catalysed by phosphoribosylglycinamide formyltransferase 2: purT (EJP617_31240).
4. 5'-Phosphoribosyl-N-formylglycinamide <=> 2-(Formamido)-N1-(5'-phosphoribosyl)acetamidine. ATP + 5'-Phosphoribosyl-N-formylglycinamide + L-Glutamine + H2O <=> ADP + Orthophosphate + 2-(Formamido)-N1-(5'-phosphoribosyl)acetamidine + L-Glutamate (R04463, EC 6.3.5.3). Catalysed by phosphoribosylformylglycinamidine synthase: purL (EJP617_00730).
5. 2-(Formamido)-N1-(5'-phosphoribosyl)acetamidine <=> Aminoimidazole ribotide. ATP + 2-(Formamido)-N1-(5'-phosphoribosyl)acetamidine <=> ADP + Orthophosphate + Aminoimidazole ribotide (R04208, EC 6.3.3.1). Catalysed by phosphoribosylformylglycinamidine cyclo-ligase: purM (EJP617_00040).
6. Aminoimidazole ribotide <=> 5-Carboxyamino-1-(5-phospho-D-ribosyl)imidazole. ATP + Aminoimidazole ribotide + HCO3- <=> ADP + Orthophosphate + 5-Carboxyamino-1-(5-phospho-D-ribosyl)imidazole (R07404, EC 6.3.4.18). Catalysed by 5-(carboxyamino)imidazole ribonucleotide synthase: purK (EJP617_21750).
7. 5-Carboxyamino-1-(5-phospho-D-ribosyl)imidazole <=> 1-(5-Phospho-D-ribosyl)-5-amino-4-imidazolecarboxylate (R07405, EC 5.4.99.18). Catalysed by 5-(carboxyamino)imidazole ribonucleotide mutase: purE (EJP617_21760).
8. 1-(5-Phospho-D-ribosyl)-5-amino-4-imidazolecarboxylate <=> 1-(5'-Phosphoribosyl)-5-amino-4-(N-succinocarboxamide)-imidazole. ATP + 1-(5-Phospho-D-ribosyl)-5-amino-4-imidazolecarboxylate + L-Aspartate <=> ADP + Orthophosphate + 1-(5'-Phosphoribosyl)-5-amino-4-(N-succinocarboxamide)-imidazole (R04591, EC 6.3.2.6). Catalysed by phosphoribosylaminoimidazole-succinocarboxamide synthase: purC (EJP617_35940).
9. 1-(5'-Phosphoribosyl)-5-amino-4-(N-succinocarboxamide)-imidazole <=> 1-(5'-Phosphoribosyl)-5-amino-4-imidazolecarboxamide. 1-(5'-Phosphoribosyl)-5-amino-4-(N-succinocarboxamide)-imidazole <=> Fumarate + 1-(5'-Phosphoribosyl)-5-amino-4-imidazolecarboxamide (R04559, EC 4.3.2.2). Catalysed by adenylosuccinate lyase: purB (EJP617_26310).
10. 1-(5'-Phosphoribosyl)-5-amino-4-imidazolecarboxamide <=> 1-(5'-Phosphoribosyl)-5-formamido-4-imidazolecarboxamide. 10-Formyltetrahydrofolate + 1-(5'-Phosphoribosyl)-5-amino-4-imidazolecarboxamide <=> Tetrahydrofolate + 1-(5'-Phosphoribosyl)-5-formamido-4-imidazolecarboxamide (R04560, EC 2.1.2.3). Catalysed by phosphoribosylaminoimidazolecarboxamide formyltransferase / IMP cyclohydrolase: purH (EJP617_13650).
11. 1-(5'-Phosphoribosyl)-5-formamido-4-imidazolecarboxamide <=> IMP. IMP + H2O <=> 1-(5'-Phosphoribosyl)-5-formamido-4-imidazolecarboxamide (R01127, EC 3.5.4.10). Catalysed by phosphoribosylaminoimidazolecarboxamide formyltransferase / IMP cyclohydrolase: purH.

[Pentose phosphate pathway (Pentose phosphate cycle) (module M00004, complete in this genome)]
1. beta-D-Glucose 6-phosphate <=> D-Glucono-1,5-lactone 6-phosphate. beta-D-Glucose 6-phosphate + NADP+ <=> D-Glucono-1,5-lactone 6-phosphate + NADPH + H+ (R02736, EC 1.1.1.363, 1.1.1.49). Catalysed by glucose-6-phosphate 1-dehydrogenase: zwf (EJP617_31260). Alternatively: beta-D-Glucose 6-phosphate + NAD+ <=> D-Glucono-1,5-lactone 6-phosphate + NADH + H+ (R10907, EC 1.1.1.363). Catalysed by glucose-6-phosphate 1-dehydrogenase: zwf.
2. D-Glucono-1,5-lactone 6-phosphate <=> 6-Phospho-D-gluconate. D-Glucono-1,5-lactone 6-phosphate + H2O <=> 6-Phospho-D-gluconate (R02035, EC 3.1.1.31). Catalysed by 6-phosphogluconolactonase: pgl (EJP617_23250).
3. 6-Phospho-D-gluconate <=> D-Ribulose 5-phosphate. 6-Phospho-D-gluconate + NADP+ <=> D-Ribulose 5-phosphate + CO2 + NADPH + H+ (R01528, EC 1.1.1.44). Catalysed by 6-phosphogluconate dehydrogenase: gnd (EJP617_32900). Alternatively: 6-Phospho-D-gluconate + NAD+ <=> D-Ribulose 5-phosphate + CO2 + NADH + H+ (R10221, EC 1.1.1.343). Catalysed by 6-phosphogluconate dehydrogenase: gnd.
4. D-Ribulose 5-phosphate <=> D-Xylulose 5-phosphate (R01529, EC 5.1.3.1). Catalysed by ribulose-phosphate 3-epimerase: rpe (EJP617_09070).
5. From the product of step 3: D-Ribulose 5-phosphate <=> D-Ribose 5-phosphate. D-Ribose 5-phosphate <=> D-Ribulose 5-phosphate (R01056, EC 5.3.1.6). Catalysed by ribose 5-phosphate isomerase A: rpiA (EJP617_17840).
